One subsystem of EMBL GEMs Methylobacterium populi BJ001, a genome-scale metabolic model of Methylobacterium populi BJ001: 58 reactions and 27 genes.
The model file names no subsystems; reactions are grouped by the subsystem or pathway that their identifiers have in BiGG, VMH, KEGG or MetaCyc, so a group may be only a fragment of its pathway.

- Butanoyl-CoA + FAD <-> Crotonoyl-CoA + FADH2 in the cytosol. Acyl-CoA dehydrogenase (butanoyl-CoA) (EC 1.3.99.3), encoded by MPOP_RS10925 [WP_012454082_1] or MPOP_RS17120 [WP_012455309_1].
- (S)-3-Hydroxybutanoyl-CoA <-> Crotonoyl-CoA + H2O in the cytosol. 3-hydroxyacyl-CoA dehydratase (3-hydroxybutanoyl-CoA) (EC 4.2.1.55), encoded by MPOP_RS06380 [WP_012453196_1] or MPOP_RS21190 [WP_012456002_1] or MPOP_RS24490 [WP_012456644_1] or MPOP_RS25655 [WP_012456880_1].
- FAD + Hexanoyl-CoA (n-C6:0CoA) <-> FADH2 + Trans-Hex-2-enoyl-CoA in the cytosol. Acyl-CoA dehydrogenase (hexanoyl-CoA) (EC 1.3.99.3), encoded by MPOP_RS10925 [WP_012454082_1] or MPOP_RS17120 [WP_012455309_1].
- (S)-3-Hydroxyhexanoyl-CoA <-> H2O + Trans-Hex-2-enoyl-CoA in the cytosol. 3-hydroxyacyl-CoA dehydratase (3-hydroxyhexanoyl-CoA) (EC 4.2.1.74), encoded by MPOP_RS06380 [WP_012453196_1] or MPOP_RS21190 [WP_012456002_1] or MPOP_RS24490 [WP_012456644_1] or MPOP_RS25655 [WP_012456880_1].
- FAD + Octanoyl-CoA (n-C8:0CoA) <-> FADH2 + Trans-Oct-2-enoyl-CoA in the cytosol. Acyl-CoA dehydrogenase (octanoyl-CoA) (EC 1.3.99.3), encoded by MPOP_RS17120 [WP_012455309_1].
- (S)-3-Hydroxyoctanoyl-CoA <-> H2O + Trans-Oct-2-enoyl-CoA in the cytosol. 3-hydroxyacyl-CoA dehydratase (3-hydroxyoctanoyl-CoA) (EC 4.2.1.74), encoded by MPOP_RS06380 [WP_012453196_1] or MPOP_RS21190 [WP_012456002_1] or MPOP_RS24490 [WP_012456644_1] or MPOP_RS25655 [WP_012456880_1].
- Dodecanoyl-CoA (n-C12:0CoA) + FAD -> Trans-Dodec-2-enoyl-CoA + FADH2 in the cytosol. Acyl-CoA dehydrogenase (dodecanoyl-CoA) (EC 1.3.99.3), encoded by MPOP_RS17120 [WP_012455309_1].
- (S)-3-Hydroxydodecanoyl-CoA <-> Trans-Dodec-2-enoyl-CoA + H2O in the cytosol. 3-hydroxyacyl-CoA dehydratase (3-hydroxydodecanoyl-CoA) (EC 4.2.1.74), encoded by MPOP_RS06380 [WP_012453196_1] or MPOP_RS21190 [WP_012456002_1] or MPOP_RS24490 [WP_012456644_1] or MPOP_RS25655 [WP_012456880_1].
- FAD + Tetradecanoyl-CoA (n-C14:0CoA) <-> FADH2 + Trans-Tetradec-2-enoyl-CoA in the cytosol. Acyl-CoA dehydrogenase (tetradecanoyl-CoA) (EC 1.3.99.3), encoded by MPOP_RS17120 [WP_012455309_1].
- Tetradecenoyl-CoA (n-C14:1CoA) <-> Trans-Tetradec-2-enoyl-CoA in the cytosol. 3-cis-2-trans-enoyl-CoA isomerase (EC 5.3.3.8), encoded by MPOP_RS21190 [WP_012456002_1] or MPOP_RS24490 [WP_012456644_1] or MPOP_RS25655 [WP_012456880_1] or WP_081435400.1.
- (S)-3-Hydroxytetradecanoyl-CoA <-> H2O + Trans-Tetradec-2-enoyl-CoA in the cytosol. 3-hydroxyacyl-CoA dehydratase (3-hydroxytetradecanoyl-CoA) (EC 4.2.1.74), encoded by MPOP_RS06380 [WP_012453196_1] or MPOP_RS21190 [WP_012456002_1] or MPOP_RS24490 [WP_012456644_1] or MPOP_RS25655 [WP_012456880_1].
- FAD + Stearoyl-CoA (n-C18:0CoA) <-> FADH2 + Trans-Octadec-2-enoyl-CoA in the cytosol. Acyl-CoA dehydrogenase (octadecanoyl-CoA), encoded by MPOP_RS17120 [WP_012455309_1].
- Octadecenoyl-CoA (n-C18:1CoA) <-> Trans-Octadec-2-enoyl-CoA in the cytosol. 3-cis-2-trans-enoyl-CoA isomerase (EC 5.3.3.8), encoded by MPOP_RS21190 [WP_012456002_1] or MPOP_RS24490 [WP_012456644_1] or MPOP_RS25655 [WP_012456880_1] or WP_081435400.1.
- (S)-3-Hydroxyoctadecanoyl-CoA <-> H2O + Trans-Octadec-2-enoyl-CoA in the cytosol. 3-hydroxyacyl-CoA dehydratase (3-hydroxyoctadecanoyl-CoA) (EC 4.2.1.134), encoded by MPOP_RS21190 [WP_012456002_1] or MPOP_RS24490 [WP_012456644_1] or MPOP_RS25655 [WP_012456880_1].
- Hexadecenoyl-CoA (n-C16:1CoA) <-> Trans-Hexadec-2-enoyl-CoA in the cytosol. 3-cis-2-trans-enoyl-CoA isomerase (EC 5.3.3.8), encoded by MPOP_RS21190 [WP_012456002_1] or MPOP_RS24490 [WP_012456644_1] or MPOP_RS25655 [WP_012456880_1] or WP_081435400.1.
- FAD + Palmitoyl-CoA (n-C16:0CoA) <-> FADH2 + Trans-Hexadec-2-enoyl-CoA in the cytosol. Acyl-CoA dehydrogenase (hexadecanoyl-CoA) (EC 1.3.99.3), encoded by MPOP_RS17120 [WP_012455309_1].
- (S)-3-Hydroxyhexadecanoyl-CoA <-> H2O + Trans-Hexadec-2-enoyl-CoA in the cytosol. 3-hydroxyacyl-CoA dehydratase (3-hydroxyhexadecanoyl-CoA) (EC 4.2.1.74), encoded by MPOP_RS06380 [WP_012453196_1] or MPOP_RS21190 [WP_012456002_1] or MPOP_RS24490 [WP_012456644_1] or MPOP_RS25655 [WP_012456880_1].
- 2 Acetyl-CoA <-> Acetoacetyl-CoA + CoA in the cytosol. Acetyl-CoA C-acetyltransferase (EC 2.3.1.9), encoded by MPOP_RS17115 [WP_012455308_1] or MPOP_RS18230 [WP_012455531_1].
- Acetoacetyl-CoA + H+ + NADH <-> (S)-3-Hydroxybutanoyl-CoA + NAD+ in the cytosol. 3-hydroxyacyl-CoA dehydrogenase (acetoacetyl-CoA) (EC 1.1.1.35), encoded by MPOP_RS08495 [WP_012453609_1].
- (S)-3-Hydroxybutanoyl-CoA + NAD+ -> Acetoacetyl-CoA + H+ + NADH in the cytosol. 3-hydroxyacyl-CoA dehydrogenase (acetoacetyl-CoA) (EC 1.1.1.35), encoded by MPOP_RS00780 [WP_012452116_1] or WP_081435400.1.
- Acetyl-CoA + Butanoyl-CoA <-> 3-Oxohexanoyl-CoA + CoA in the cytosol. Acetyl-CoA C-acyltransferase (butanoyl-CoA) (r) (EC 2.3.1.9), encoded by MPOP_RS17115 [WP_012455308_1].
- 3-Oxohexanoyl-CoA + H+ + NADH <-> (S)-3-Hydroxyhexanoyl-CoA + NAD+ in the cytosol. 3-hydroxyacyl-CoA dehydrogenase (3-oxohexanoyl-CoA) (EC 1.1.1.35), encoded by MPOP_RS08495 [WP_012453609_1].
- (S)-3-Hydroxyhexanoyl-CoA + NAD+ -> 3-Oxohexanoyl-CoA + H+ + NADH in the cytosol. 3-hydroxyacyl-CoA dehydrogenase (3-oxohexanoyl-CoA) (EC 1.1.1.35), encoded by MPOP_RS00780 [WP_012452116_1] or WP_081435400.1.
- Acetyl-CoA + Hexanoyl-CoA (n-C6:0CoA) <-> 3-Oxooctanoyl-CoA + CoA in the cytosol. Acetyl-CoA C-acyltransferase (hexanoyl-CoA) (r) (EC 2.3.1.9), encoded by MPOP_RS17115 [WP_012455308_1].
- 3-Oxooctanoyl-CoA + H+ + NADH <-> (S)-3-Hydroxyoctanoyl-CoA + NAD+ in the cytosol. 3-hydroxyacyl-CoA dehydrogenase (3-oxooctanoyl-CoA) (EC 1.1.1.35), encoded by MPOP_RS08495 [WP_012453609_1].
- (S)-3-Hydroxyoctanoyl-CoA + NAD+ -> 3-Oxooctanoyl-CoA + H+ + NADH in the cytosol. 3-hydroxyacyl-CoA dehydrogenase (3-oxooctanoyl-CoA) (EC 1.1.1.35), encoded by MPOP_RS00780 [WP_012452116_1] or WP_081435400.1.
- Acetyl-CoA + Octanoyl-CoA (n-C8:0CoA) <-> 3-Oxodecanoyl-CoA + CoA in the cytosol. Acetyl-CoA C-acyltransferase (octanoyl-CoA) (r) (EC 2.3.1.9), encoded by MPOP_RS17115 [WP_012455308_1].
- 3-Oxodecanoyl-CoA + H+ + NADH <-> (S)-3-Hydroxydecanoyl-CoA + NAD+ in the cytosol. 3-hydroxyacyl-CoA dehydrogenase (3-oxodecanoyl-CoA) (EC 1.1.1.35), encoded by MPOP_RS08495 [WP_012453609_1].
- (S)-3-Hydroxydecanoyl-CoA <-> Trans-Dec-2-enoyl-CoA + H2O in the cytosol. 3-hydroxyacyl-CoA dehydratase (3-hydroxydecanoyl-CoA) (EC 4.2.1.74), encoded by MPOP_RS06380 [WP_012453196_1] or MPOP_RS21190 [WP_012456002_1] or MPOP_RS24490 [WP_012456644_1] or MPOP_RS25655 [WP_012456880_1].
- Decanoyl-CoA (n-C10:0CoA) + FAD <-> Trans-Dec-2-enoyl-CoA + FADH2 in the cytosol. Acyl-CoA dehydrogenase (decanoyl-CoA) (EC 1.3.99.3), encoded by MPOP_RS17120 [WP_012455309_1].
- (S)-3-Hydroxydecanoyl-CoA + NAD+ -> 3-Oxodecanoyl-CoA + H+ + NADH in the cytosol. 3-hydroxyacyl-CoA dehydrogenase (3-oxodecanoyl-CoA) (EC 1.1.1.35), encoded by MPOP_RS00780 [WP_012452116_1] or WP_081435400.1.
- 3-Oxododecanoyl-CoA + CoA -> Acetyl-CoA + Decanoyl-CoA (n-C10:0CoA) in the cytosol. Acetyl-CoA C-acyltransferase (decanoyl-CoA) (r) (EC 2.3.1.9), encoded by MPOP_RS17115 [WP_012455308_1].
- Acetyl-CoA + Dodecanoyl-CoA (n-C12:0CoA) <-> 3-Oxotetradecanoyl-CoA + CoA in the cytosol. Acetyl-CoA C-acyltransferase (dodecanoyl-CoA) (r) (EC 2.3.1.9), encoded by MPOP_RS17115 [WP_012455308_1].
- 3-Oxotetradecanoyl-CoA + H+ + NADH <-> (S)-3-Hydroxytetradecanoyl-CoA + NAD+ in the cytosol. 3-hydroxyacyl-CoA dehydrogenase (3-oxotetradecanoyl-CoA) (EC 1.1.1.35), encoded by MPOP_RS08495 [WP_012453609_1].
- (S)-3-Hydroxytetradecanoyl-CoA + NAD+ -> 3-Oxotetradecanoyl-CoA + H+ + NADH in the cytosol. 3-hydroxyacyl-CoA dehydrogenase (3-oxotetradecanoyl-CoA) (EC 1.1.1.35), encoded by MPOP_RS00780 [WP_012452116_1] or WP_081435400.1.
- Acetyl-CoA + Tetradecanoyl-CoA (n-C14:0CoA) <-> 3-Oxohexadecanoyl-CoA + CoA in the cytosol. Acetyl-CoA C-acyltransferase (tetradecanoyl-CoA) (r) (EC 2.3.1.9), encoded by MPOP_RS17115 [WP_012455308_1].
- 3-Oxohexadecanoyl-CoA + H+ + NADH <-> (S)-3-Hydroxyhexadecanoyl-CoA + NAD+ in the cytosol. 3-hydroxyacyl-CoA dehydrogenase (3-oxohexadecanoyl-CoA) (EC 1.1.1.35), encoded by MPOP_RS08495 [WP_012453609_1].
- (S)-3-Hydroxyhexadecanoyl-CoA + NAD+ -> 3-Oxohexadecanoyl-CoA + H+ + NADH in the cytosol. 3-hydroxyacyl-CoA dehydrogenase (3-oxohexadecanoyl-CoA) (EC 1.1.1.35), encoded by MPOP_RS00780 [WP_012452116_1] or WP_081435400.1.
- 3-Oxooctadecanoyl-CoA + CoA <-> Acetyl-CoA + Palmitoyl-CoA (n-C16:0CoA) in the cytosol. Acetyl-CoA acyltransferase (hexadecanoyl-CoA), (r), encoded by MPOP_RS17115 [WP_012455308_1].
- Acetyl-CoA + ATP + Bicarbonate -> ADP + H+ + Malonyl-CoA + Phosphate in the cytosol. Acetyl-CoA carboxylase (EC 6.4.1.2), encoded by accB [WP_012452955_1] and accC [WP_012452956_1] and accD [WP_012456653_1] and WP_012456960.1.
- Acyl carrier protein + Malonyl-CoA <-> CoA + Malonyl-[acyl-carrier protein] in the cytosol. Malonyl-CoA-ACP transacylase (EC 2.3.1.86), encoded by fabD [WP_012452462_1] or (MPOP_RS02620 [WP_003599981_1] and MPOP_RS00260 [WP_012452013_1]) or (MPOP_RS02620 [WP_003599981_1] and fabD [WP_012452462_1]).
- Acetoacetyl-ACP + 14 H+ + 4 Malonyl-[acyl-carrier protein] + 10 NADPH -> 4 Acyl carrier protein + 4 CO2 + Dodecanoyl-ACP (n-C12:0ACP) + 5 H2O + 10 NADP+ in the cytosol. Fatty acid biosynthesis (n-C12:0), encoded by (fabA [WP_012452429_1] and fabB [WP_012452430_1] and fabI [WP_012452432_1] and fabG [WP_012452463_1]) or (fabA [WP_012452429_1] and fabI [WP_012452432_1] and fabG [WP_012452463_1] and fabF [WP_012452464_1]) or (fabB [WP_012452430_1] and fabI [WP_012452432_1] and fabG [WP_012452463_1] and MPOP_RS25040 [WP_012456754_1]) or (fabI [WP_012452432_1] and fabG [WP_012452463_1] and fabF [WP_012452464_1] and MPOP_RS25040 [WP_012456754_1]).
- Acyl carrier protein + Acetyl-CoA <-> Acetyl-ACP + CoA in the cytosol. Acetyl-CoA ACP transacylase (EC 2.3.1.86), encoded by fabB [WP_012452430_1] or fabF [WP_012452464_1] or MPOP_RS10065 [WP_012453922_1] or (MPOP_RS02620 [WP_003599981_1] and MPOP_RS10065 [WP_012453922_1]).
- Acetyl-ACP + H+ + Malonyl-[acyl-carrier protein] -> Acyl carrier protein + Acetoacetyl-ACP + CO2 in the cytosol. Beta-ketoacyl-ACP synthase (EC 2.3.1.86), encoded by fabB [WP_012452430_1] or fabF [WP_012452464_1] or MPOP_RS10065 [WP_012453922_1] or MPOP_RS25035 [WP_012456753_1].
- Acetoacetyl-ACP + 17 H+ + 5 Malonyl-[acyl-carrier protein] + 12 NADPH -> 5 Acyl carrier protein + 5 CO2 + 6 H2O + Myristoyl-ACP (n-C14:0ACP) + 12 NADP+ in the cytosol. Fatty acid biosynthesis (n-C14:0), encoded by (fabA [WP_012452429_1] and fabB [WP_012452430_1] and fabI [WP_012452432_1] and fabG [WP_012452463_1]) or (fabA [WP_012452429_1] and fabI [WP_012452432_1] and fabG [WP_012452463_1] and fabF [WP_012452464_1]) or (fabB [WP_012452430_1] and fabI [WP_012452432_1] and fabG [WP_012452463_1] and MPOP_RS25040 [WP_012456754_1]) or (fabI [WP_012452432_1] and fabG [WP_012452463_1] and fabF [WP_012452464_1] and MPOP_RS25040 [WP_012456754_1]).
- Acetoacetyl-ACP + 16 H+ + 5 Malonyl-[acyl-carrier protein] + 11 NADPH -> 5 Acyl carrier protein + 5 CO2 + 6 H2O + 11 NADP+ + Cis-tetradec-7-enoyl-[acyl-carrier protein] (n-C14:1) in the cytosol. Fatty acid biosynthesis (n-C14:1), encoded by fabA [WP_012452429_1] and fabB [WP_012452430_1] and fabI [WP_012452432_1] and fabG [WP_012452463_1] and MPOP_RS25040 [WP_012456754_1].
- Acetoacetyl-ACP + 20 H+ + 6 Malonyl-[acyl-carrier protein] + 14 NADPH -> 6 Acyl carrier protein + 6 CO2 + 7 H2O + 14 NADP+ + Palmitoyl-ACP (n-C16:0ACP) in the cytosol. Fatty acid biosynthesis (n-C16:0), encoded by (fabA [WP_012452429_1] and fabB [WP_012452430_1] and fabI [WP_012452432_1] and fabG [WP_012452463_1]) or (fabA [WP_012452429_1] and fabI [WP_012452432_1] and fabG [WP_012452463_1] and fabF [WP_012452464_1]) or (fabB [WP_012452430_1] and fabI [WP_012452432_1] and fabG [WP_012452463_1] and MPOP_RS25040 [WP_012456754_1]) or (fabI [WP_012452432_1] and fabG [WP_012452463_1] and fabF [WP_012452464_1] and MPOP_RS25040 [WP_012456754_1]).
- Acetoacetyl-ACP + 19 H+ + 6 Malonyl-[acyl-carrier protein] + 13 NADPH -> 6 Acyl carrier protein + 6 CO2 + 7 H2O + Cis-hexadec-9-enoyl-[acyl-carrier protein] (n-C16:1) + 13 NADP+ in the cytosol. Fatty acid biosynthesis (n-C16:1), encoded by fabA [WP_012452429_1] and fabB [WP_012452430_1] and fabI [WP_012452432_1] and fabG [WP_012452463_1] and MPOP_RS25040 [WP_012456754_1].
- Acetoacetyl-ACP + 22 H+ + 7 Malonyl-[acyl-carrier protein] + 15 NADPH -> 7 Acyl carrier protein + 7 CO2 + 8 H2O + 15 NADP+ + Cis-octadec-11-enoyl-[acyl-carrier protein] (n-C18:1) in the cytosol. Fatty acid biosynthesis (n-C18:1), encoded by fabA [WP_012452429_1] and fabB [WP_012452430_1] and fabI [WP_012452432_1] and fabG [WP_012452463_1] and fabF [WP_012452464_1] and MPOP_RS25040 [WP_012456754_1].
- Dodecanoyl-ACP (n-C12:0ACP) + 2 H+ + Malonyl-[acyl-carrier protein] + NADPH -> (R)-3-Hydroxytetradecanoyl-[acyl-carrier protein] + Acyl carrier protein + CO2 + NADP+ in the cytosol. 3-hydroxy-myristoyl-ACP synthesis, encoded by (fabB [WP_012452430_1] and fabG [WP_012452463_1]) or (fabG [WP_012452463_1] and fabF [WP_012452464_1]).
- Acetyl-CoA + H+ + Malonyl-[acyl-carrier protein] -> Acetoacetyl-ACP + CO2 + CoA in the cytosol. Beta-ketoacyl-ACP synthase (2) (EC 2.3.1.180), encoded by fabF [WP_012452464_1] or MPOP_RS10065 [WP_012453922_1].
- H+ + Malonyl-[acyl-carrier protein] -> Acetyl-ACP + CO2 in the cytosol. Malonyl-ACP decarboxylase (EC 4.1.1.87), encoded by fabB [WP_012452430_1] or fabF [WP_012452464_1] or MPOP_RS10065 [WP_012453922_1].
- H2O + 0.02 CDPdiacylglycerol (E coli) -> CMP + 2 H+ + 0.02 Phosphatidate (E.coli) in the cytosol. CDP-Diacylglycerol pyrophostatase (Ecoli), no gene assigned.
- CTP + H+ + 0.02 Phosphatidate (E.coli) <-> Diphosphate + 0.02 CDPdiacylglycerol (E coli) in the cytosol. CDP-Diacylglycerol synthetase (Ecoli), encoded by MPOP_RS10210 [WP_012453951_1].
- 3-Oxododecanoyl-CoA + H+ + NADH <-> (S)-3-Hydroxydodecanoyl-CoA + NAD+ in the cytosol. 3-hydroxyacyl-CoA dehydrogenase (3-oxododecanoyl-CoA) (EC 1.1.1.35), encoded by MPOP_RS08495 [WP_012453609_1].
- (S)-3-Hydroxydodecanoyl-CoA + NAD+ -> 3-Oxododecanoyl-CoA + H+ + NADH in the cytosol. 3-hydroxyacyl-CoA dehydrogenase (3-oxododecanoyl-CoA) (EC 1.1.1.35), encoded by MPOP_RS00780 [WP_012452116_1] or WP_081435400.1.
- 3-Oxooctadecanoyl-CoA + H+ + NADH <-> (S)-3-Hydroxyoctadecanoyl-CoA + NAD+ in the cytosol. 3-hydroxyacyl-CoA dehydrogenase (3-oxooctadecanoyl-CoA), peroxisomal (EC 1.1.1.35), encoded by MPOP_RS08495 [WP_012453609_1].
- (S)-3-Hydroxyoctadecanoyl-CoA + NAD+ -> 3-Oxooctadecanoyl-CoA + H+ + NADH in the cytosol. 3-hydroxyacyl-CoA dehydrogenase (3-oxooctadecanoyl-CoA) (EC 1.1.1.35), encoded by WP_081435400.1.

Genes: MPOP_RS17115, MPOP_RS18230, accB, accC, accD, WP_012456960.1, MPOP_RS10925, MPOP_RS17120, fabB, fabF, MPOP_RS10065, MPOP_RS02620, fabA, fabI, fabG, MPOP_RS25040, MPOP_RS21190, MPOP_RS24490, MPOP_RS25655, WP_081435400.1, MPOP_RS10210, MPOP_RS06380, MPOP_RS08495, MPOP_RS00780, MPOP_RS25035, fabD, MPOP_RS00260

Subsystem: Membrane Lipid Metabolism